Cardiolipin Biosynthesis CL(i-13:0/i-21:0/a-21:0/i-14:0) (SMP0059921, PW060867)

Organism: Homo sapiens
Category: Disease

Summary:
Cardiolipin (CL) is an important component of the inner mitochondrial membrane where it constitutes about 20% of the total lipid composition. It is essential for the optimal function of numerous enzymes that are involved in mitochondrial energy metabolism. (Wikipedia) Cardiolipin biosynthesis occurs mainly in the mitochondria, but there also exists an alternative synthesis route for CDP-diacylglycerol that takes place in the endoplasmic reticulum. This second route may supplement this pathway. All membrane-localized enzymes are coloured dark green in the image. First, dihydroxyacetone phosphate (or glycerone phosphate) from glycolysis is used by the cytosolic enzyme glycerol-3-phosphate dehydrogenase [NAD(+)] to synthesize sn-glycerol 3-phosphate. Second, the mitochondrial outer membrane enzyme glycerol-3-phosphate acyltransferase esterifies an acyl-group to the sn-1 position of sn-glycerol 3-phosphate to form 1-acyl-sn-glycerol 3-phosphate (lysophosphatidic acid or LPA). Third, the enzyme 1-acyl-sn-glycerol-3-phosphate acyltransferase converts LPA into phosphatidic acid (PA or 1,2-diacyl-sn-glycerol 3-phosphate) by esterifying an acyl-group to the sn-2 position of the glycerol backbone. PA is then transferred to the inner mitochondrial membrane to continue cardiolipin synthesis. Fourth, magnesium-dependent phosphatidate cytidylyltransferase catalyzes the conversion of PA into CDP-diacylglycerol. Fifth, CDP-diacylglycerol--glycerol-3-phosphate 3-phosphatidyltransferase synthesizes phosphatidylglycerophosphate (PGP). Sixth, phosphatidylglycerophosphatase and protein-tyrosine phosphatase dephosphorylates PGP to form phosphatidylglycerol (PG). Last, cardiolipin synthase catalyzes the synthesis of cardiolipin by transferring a phosphatidyl group from a second CDP-diacylglycerol to PG. It requires a divalent metal cation cofactor. Newly synthesized cardiolipins undergo remodeling, a process carried out by the enzyme tafazzin. A mutated tafazzin gene disrupts this post-synthetic remodeling and causes Barth syndrome (BTHS), an X-linked human disease (PMID: 16973164). BTHS patients seem to lack acyl specificity and consequently, many potential cardiolipin species can exist (PMID: 16226238).

Proteins:
Phosphatidate cytidylyltransferase 2 (CDS2, O95674); Cardiolipin synthase (CRLS1, Q9UJA2); CDP-diacylglycerol--glycerol-3-phosphate 3-phosphatidyltransferase, mitochondrial (PGS1, Q32NB8); Glycerol-3-phosphate acyltransferase 1, mitochondrial (GPAM, Q9HCL2); Glycerol-3-phosphate dehydrogenase [NAD(+)], cytoplasmic (GPD1, P21695); Phosphatidylglycerophosphatase and protein-tyrosine phosphatase 1 (PTPMT1, Q8WUK0); 1-acyl-sn-glycerol-3-phosphate acyltransferase epsilon (AGPAT5, Q9NUQ2)

Metabolites:
CDP-DG(a-21:0/i-14:0); CDP-DG(i-13:0/i-21:0); CL(i-13:0/i-21:0/a-21:0/i-14:0); Coenzyme A; Cytidine monophosphate; Cytidine triphosphate; Dihydroxyacetone phosphate; Glycerol 3-phosphate; Hydrogen Ion; Isoheneicosanoyl-CoA; Isotridecanoyl-CoA; LPA(i-13:0/0:0); NAD; NADH; PA(i-13:0/i-21:0); PG(i-13:0/i-21:0); PGP(i-13:0/i-21:0); Phosphate; Pyrophosphate; Water

Reactions and transport:
1. NADH + Dihydroxyacetone phosphate + Hydrogen Ion => NAD + Glycerol 3-phosphate; catalyst: Glycerol-3-phosphate dehydrogenase [NAD(+)], cytoplasmic (GPD1)
2. Isotridecanoyl-CoA + Glycerol 3-phosphate => Coenzyme A + LPA(i-13:0/0:0); catalyst: Glycerol-3-phosphate acyltransferase 1, mitochondrial (GPAM)
3. LPA(i-13:0/0:0) + Isoheneicosanoyl-CoA => Coenzyme A + PA(i-13:0/i-21:0); catalyst: 1-acyl-sn-glycerol-3-phosphate acyltransferase epsilon (AGPAT5)
4. Cytidine triphosphate + PA(i-13:0/i-21:0) => CDP-DG(i-13:0/i-21:0) + Pyrophosphate; catalyst: Phosphatidate cytidylyltransferase 2 (CDS2); EC 2.7.7.41
5. CDP-DG(i-13:0/i-21:0) + Glycerol 3-phosphate => Cytidine monophosphate + PGP(i-13:0/i-21:0); catalyst: CDP-diacylglycerol--glycerol-3-phosphate 3-phosphatidyltransferase, mitochondrial (PGS1); EC 2.7.8.5
6. PGP(i-13:0/i-21:0) + Water => PG(i-13:0/i-21:0) + Phosphate; catalyst: Phosphatidylglycerophosphatase and protein-tyrosine phosphatase 1 (PTPMT1)
7. PG(i-13:0/i-21:0) + CDP-DG(a-21:0/i-14:0) => Cytidine monophosphate + CL(i-13:0/i-21:0/a-21:0/i-14:0); catalyst: Cardiolipin synthase (CRLS1)

Linked pathways:
Glycolysis via Dihydroxyacetone phosphate

References:
PMID 16678169, PMID 21173190, PMID 22409430, PMID 18238778, PMID 16460752, PMID 24549054, PMID 7772607, PMID 14702039, PMID 17974005